# Arginine and proline metabolism - Paenibacillus polymyxa Sb3-1
KEGG pathway ppoy00330
Organism: Paenibacillus polymyxa Sb3-1 (Prokaryotes > Bacteria > Bacilli > Paenibacillus)
Projected from a reference pathway through KEGG orthologs, so not all of it need apply to this organism.
Class: Metabolism > Amino acid metabolism

## Proline biosynthesis, glutamate => proline (module M00015, complete in this genome)
1) L-Glutamate => L-Glutamyl 5-phosphate. ATP + L-Glutamate <=> ADP + L-Glutamyl 5-phosphate (R00239, EC 2.7.2.11). Catalysed by glutamate 5-kinase: RE92_22390.
2) L-Glutamyl 5-phosphate => L-Glutamate 5-semialdehyde. L-Glutamate 5-semialdehyde + Orthophosphate + NADP+ <=> L-Glutamyl 5-phosphate + NADPH + H+ (R03313, EC 1.2.1.41). Catalysed by glutamate-5-semialdehyde dehydrogenase: proA (RE92_22385).
3) L-Glutamate 5-semialdehyde <=> (S)-1-Pyrroline-5-carboxylate. L-Glutamate 5-semialdehyde <=> (S)-1-Pyrroline-5-carboxylate + H2O (R03314). Non-enzymatic.
4) (S)-1-Pyrroline-5-carboxylate <=> L-Proline. L-Proline + NADP+ <=> (S)-1-Pyrroline-5-carboxylate + NADPH + H+ (R01251, EC 1.5.1.2). Catalysed by pyrroline-5-carboxylate reductase: RE92_22380.

## Polyamine biosynthesis, arginine => agmatine => putrescine => spermidine (module M00133, partly present)
1) L-Arginine => Agmatine. L-Arginine <=> Agmatine + CO2 (R00566, EC 4.1.1.19). Catalysed by arginine decarboxylase: RE92_21025.
2) Agmatine => Putrescine. Reaction R01157. No gene is listed for this step.
3) New starting compound: S-Adenosyl-L-methionine => S-Adenosylmethioninamine. S-Adenosyl-L-methionine + H+ <=> S-Adenosylmethioninamine + CO2 (R00178, EC 4.1.1.50). Catalysed by S-adenosylmethionine decarboxylase: RE92_05140, RE92_17755.
4) S-Adenosylmethioninamine + Putrescine => Spermidine. S-Adenosylmethioninamine + Putrescine <=> 5'-Methylthioadenosine + Spermidine (R01920, EC 2.5.1.16). Catalysed by spermidine synthase: RE92_00785, RE92_11095.

## Further reactions
* N4-Acetylaminobutanal => 4-Acetamidobutanoate. N4-Acetylaminobutanal + NAD+ + H2O <=> 4-Acetamidobutanoate + NADH + H+ (R05050, EC 1.2.1.3). Catalysed by aldehyde dehydrogenase (NAD+): RE92_11300.
* (S)-1-Pyrroline-5-carboxylate <=> L-Proline. L-Proline + NAD+ <=> (S)-1-Pyrroline-5-carboxylate + NADH + H+ (R01248, EC 1.5.1.2). Catalysed by pyrroline-5-carboxylate reductase: RE92_22380.
* L-Arginine => L-Ornithine. L-Arginine + H2O <=> L-Ornithine + Urea (R00551, EC 3.5.3.1). Catalysed by arginase: RE92_17540.
* N(omega)-Hydroxyarginine => Nitric oxide. 2 N(omega)-Hydroxyarginine + Reduced flavodoxin + 2 Oxygen <=> 2 L-Citrulline + 2 Nitric oxide + Oxidized flavodoxin + 2 H2O (R11713, EC 1.14.14.47). Catalysed by nitric-oxide synthase, bacterial: RE92_13380.
* 4-Guanidinobutanamide => 4-Guanidinobutanoate. 4-Guanidinobutanamide + H2O <=> 4-Guanidinobutanoate + Ammonia (R03180, EC 3.5.1.4). Catalysed by amidase: RE92_00140.
* L-Arginine => N(omega)-Hydroxyarginine. 2 L-Arginine + 2 Reduced flavodoxin + 2 Oxygen <=> 2 N(omega)-Hydroxyarginine + 2 Oxidized flavodoxin + 2 H2O (R11712, EC 1.14.14.47). Catalysed by nitric-oxide synthase, bacterial: RE92_13380.
* Agmatine => N-Carbamoylputrescine. Agmatine + H2O <=> N-Carbamoylputrescine + Ammonia (R01416, EC 3.5.3.12). Catalysed by agmatine deiminase: RE92_00730.
* N-Carbamoylputrescine => Putrescine. N-Carbamoylputrescine + H2O <=> Putrescine + CO2 + Ammonia (R01152, EC 3.5.1.53). Catalysed by N-carbamoylputrescine amidase: RE92_00725.
* 4-Aminobutyraldehyde => 4-Aminobutanoate. 4-Aminobutyraldehyde + NADP+ + H2O <=> 4-Aminobutanoate + NADPH + H+ (R01986, EC 1.2.1.3). Catalysed by aldehyde dehydrogenase (NAD+): RE92_11300.
* 4-Aminobutyraldehyde => 4-Aminobutanoate. 4-Aminobutyraldehyde + NAD+ + H2O <=> 4-Aminobutanoate + NADH + H+ (R02549, EC 1.2.1.3). Catalysed by aldehyde dehydrogenase (NAD+): RE92_11300.
* Putrescine => N-Acetylputrescine. Acetyl-CoA + Putrescine <=> CoA + N-Acetylputrescine (R01154, EC 2.3.1.57). Catalysed by diamine N-acetyltransferase: RE92_14495.
* Agmatine => N1-[(S)-3-amino-3-carboxypropyl]agmatine. N1-[(S)-3-amino-3-carboxypropyl]agmatine + NADP+ + H2O <=> Agmatine + L-Aspartate 4-semialdehyde + NADPH + H+ (R13291, EC 1.5.1.55). Catalysed by carboxyaminopropylagmatine dehydrogenase: RE92_03620.
* N1-[(S)-3-amino-3-carboxypropyl]agmatine => N1-(3-Aminopropyl)agmatine. N1-[(S)-3-amino-3-carboxypropyl]agmatine <=> N1-(3-Aminopropyl)agmatine + CO2 (R13284, EC 4.1.1.127). Catalysed by carboxyaminopropylagmatine decarboxylase: RE92_03615.
* L-1-Pyrroline-3-hydroxy-5-carboxylate => Hydroxyproline. Hydroxyproline + NAD+ <=> L-1-Pyrroline-3-hydroxy-5-carboxylate + NADH + H+ (R03291, EC 1.5.1.2). Catalysed by pyrroline-5-carboxylate reductase: RE92_22380.
* L-1-Pyrroline-3-hydroxy-5-carboxylate => Hydroxyproline. Hydroxyproline + NADP+ <=> L-1-Pyrroline-3-hydroxy-5-carboxylate + NADPH + H+ (R03293, EC 1.5.1.2). Catalysed by pyrroline-5-carboxylate reductase: RE92_22380.
* Peptide => L-Proline. Peptide + H2O <=> L-Proline + Peptide (R00135, EC 3.4.11.5). Catalysed by proline iminopeptidase: RE92_00355.

## Compounds on the reference map, across all species
Peptide; S-Adenosyl-L-methionine; Pyruvate; L-Glutamate; Glyoxylate; L-Arginine; L-Ornithine; Urea; Putrescine; L-Proline; Agmatine; Sarcosine; p-Coumaroyl-CoA; Creatine; Spermidine; 4-Aminobutanoate; Feruloyl-CoA; 5-Aminopentanoate; N-Carbamoylputrescine; L-Aspartate 4-semialdehyde; Nitric oxide; 4-Aminobutyraldehyde; Guanidinoacetate; Spermine; D-Proline; Creatinine; Homocarnosine; 1,3-Diaminopropane; 4-Guanidinobutanoate; N-Carbamoylsarcosine; 5-Amino-2-oxopentanoic acid; S-Adenosylmethioninamine; Hydroxyproline; L-Glutamate 5-semialdehyde; N-Acetyl-L-glutamate 5-semialdehyde; Nopaline; Phosphocreatine; N-Methylhydantoin; 4-Guanidinobutanal; N-Acetylputrescine; 4-Acetamidobutanoate; 4-Guanidinobutanamide; Phosphoguanidinoacetate; L-Glutamyl 5-phosphate; N2-Succinyl-L-arginine; Norspermidine; N2-Succinyl-L-ornithine; 1-Pyrroline-2-carboxylate; 5-Guanidino-2-oxopentanoate; (S)-1-Pyrroline-5-carboxylate; Octopine; L-1-Pyrroline-3-hydroxy-5-carboxylate; trans-3-Hydroxy-L-proline; N-Succinyl-L-glutamate; N-Succinyl-L-glutamate 5-semialdehyde; N(omega)-Hydroxyarginine; N4-Acetylaminobutanal; L-4-Hydroxyglutamate semialdehyde; L-Arginine phosphate; (4R)-4-Hydroxy-2-oxoglutarate; L-erythro-4-Hydroxyglutamate; Feruloylputrescine; gamma-L-Glutamylputrescine; gamma-Glutamyl-gamma-aminobutyraldehyde; 4-(L-gamma-Glutamylamino)butanoate; Carboxyspermidine; Carboxynorspermidine; p-Coumaroylputrescine; cis-3-Hydroxy-L-proline; N1-(3-Aminopropyl)agmatine; N1-[(S)-3-amino-3-carboxypropyl]agmatine

## Modules complete in this genome
* Proline biosynthesis, glutamate => proline (M00015)

## Related pathways
* Citrate cycle (TCA cycle); Arginine biosynthesis; Alanine, aspartate and glutamate metabolism; Glycine, serine and threonine metabolism; Cysteine and methionine metabolism; Lysine degradation; beta-Alanine metabolism; D-Amino acid metabolism; Glutathione metabolism; Glyoxylate and dicarboxylate metabolism; Butanoate metabolism; Pantothenate and CoA biosynthesis
